One subsystem of AGORA2 Escherichia coli KTE61, a genome-scale metabolic model of Escherichia coli KTE61, version 2.01: 17 reactions and 31 genes.

1. 2-Hydroxybutyrate:NAD+ Oxidoreductase, EC 1.1.1.27
   2-Hydroxybutyrate + NAD+ ⇌ 2-Oxobutanoate + H+ + NADH  (cytosol)
   Genes: A1SU_RS03705

2. 2-Oxobutanoate formate lyase, EC 2.3.1.54
   2-Oxobutanoate + CoA → Formate + Propanoyl-CoA  (cytosol)
   Genes: (A1SU_RS18215 or A1SU_RS25165 or A1SU_RS02035 or A1SU_RS06105) or A1SU_RS06105

3. 2-Methylcitrate Synthase, EC 2.3.3.5
   H2O + Oxaloacetate + Propanoyl-CoA → 2-methylcitrate(3-) + CoA + H+  (cytosol)
   Genes: (WP_001285927.1 or A1SU_RS20525) or A1SU_RS01380

4. 2-methylcitrate dehydratase, EC 4.2.1.79
   2-methylcitrate(3-) → (Z)-but-2-ene-1,2,3-tricarboxylate + H2O  (cytosol)
   Genes: WP_016239455.1 or A1SU_RS20520

5. 2-methylisocitrate dehydratase, EC 4.2.1.99
   (Z)-but-2-ene-1,2,3-tricarboxylate + H2O → (2S,3R)-3-hydroxybutane-1,2,3-tricarboxylate  (cytosol)

6. methylisocitrate lyase, EC 4.1.3.30
   (2S,3R)-3-hydroxybutane-1,2,3-tricarboxylate ⇌ Pyruvate + Succinate  (cytosol)
   Genes: WP_000052206.1 or A1SU_RS20530

7. Malonyl CoA pyruvate carboxytransferase
   Malonyl-CoA + Pyruvate ⇌ Acetyl-CoA + Oxaloacetate  (cytosol)
   Genes: A1SU_RS00200

8. S 2 Methyl 3 oxopropanoyl CoA pyruvate carboxyltransferase
   (S)-methylmalonyl-CoA(5-) + Pyruvate ⇌ Oxaloacetate + Propanoyl-CoA  (cytosol)
   Genes: A1SU_RS00200

9. Propanoyl-CoA:acetyl-CoA C-acyltransferase
   choloyl-CoA(4-) + Propanoyl-CoA ⇌ 3alpha,7alpha,12alpha-trihydroxy-24-oxo-5beta-cholestan-26-oyl-CoA(4-) + CoA  (cytosol)
   Genes: A1SU_RS20480 or WP_001335915.1

10. Phosphate acetyltransferase, EC 2.3.1.8
   phosphate + Propanoyl-CoA → CoA + Propanoyl phosphate  (cytosol)
   Genes: A1SU_RS10520 or WP_000086722.1

11. Propionate kinase, EC 2.7.2.1
   ADP + Propanoyl phosphate ⇌ ATP + Propionate  (cytosol)
   Genes: (A1SU_RS10525 or A1SU_RS06100 or WP_000095707.1) or (A1SU_RS06100 or WP_001295545.1) or (WP_001295545.1 or A1SU_RS06100)

12. Acetate Coenzyme A Ligase (ADP-Forming), EC 6.2.1.13
   ATP + CoA + Propionate → ADP + phosphate + Propanoyl-CoA  (cytosol)
   Genes: A1SU_RS20515 and (WP_000078239.1 or A1SU_RS01095)

13. Acetyl Coenzyme A Synthase (Propionate), EC 6.2.1.17
   ATP + CoA + Propionate → AMP + Propanoyl-CoA + Diphosphate  (cytosol)
   Genes: A1SU_RS20515

14. 3-Hydroxypropionate Dehydrogenase, EC 1.1.1.59
   3-hydroxypropionate + NAD+ ⇌ H+ + 3-oxopropanoate + NADH  (cytosol)
   Genes: A1SU_RS14445

15. 3-Oxopropanoate:NADP+ oxidoreductase (decarboxylating, CoA-acetylating)
   CoA + 3-oxopropanoate + NADP+ ⇌ H+ + Malonyl-CoA + NADPH  (cytosol)
   Genes: WP_000799956.1 or A1SU_RS04565

16. Acetoacetyl Coenzyme A:Acetate Coa-Transferase, EC 6.2.1.16
   Acetoacetate + ATP + CoA → Acetoacetyl-CoA + AMP + Diphosphate  (cytosol)
   Genes: (A1SU_RS13155 or WP_001295492.1) and unknown gene

17. Methylmalonyl-CoA mutase, EC 5.4.99.2
   Succinyl-CoA ⇌ (R)-methylmalonyl-CoA(5-)  (cytosol)
   Genes: A1SU_RS07330 or WP_000073223.1

Genes: A1SU_RS03705, A1SU_RS14445, A1SU_RS13155, WP_001295492.1, A1SU_RS20515, WP_000078239.1, A1SU_RS01095, A1SU_RS00200, WP_016239455.1, A1SU_RS20520, WP_000052206.1, A1SU_RS20530, WP_001285927.1, A1SU_RS20525, A1SU_RS01380, A1SU_RS07330, WP_000073223.1, WP_000799956.1, A1SU_RS04565, A1SU_RS18215, A1SU_RS25165, A1SU_RS02035, A1SU_RS06105, A1SU_RS10525, A1SU_RS06100, WP_000095707.1, WP_001295545.1, A1SU_RS20480, WP_001335915.1, A1SU_RS10520, WP_000086722.1

Subsystem: Propanoate metabolism